Path2Models BMID000000140755: Pantothenate and CoA biosynthesis
Organism: Treponema pallidum subsp. pertenue (strain Samoa D)
7 reactions and 4 genes.
The model assigns no subsystems; reactions are grouped by the KEGG pathway of their KEGG reaction, so a group may be only a fragment of its pathway. Arrows are two-way because the pipeline did not curate directions.

- H(+) + CoA + ADP <=> ATP + 3'-dephospho-CoA(2-) in the intracellular. ATP:dephospho-CoA 3'-phosphotransferase (EC 2.7.1.24), encoded by TPESAMD_0296.
- H(+) + ATP + D-pantetheine 4'-phosphate <=> diphosphate(3-) + 3'-dephospho-CoA(2-) in the intracellular. ATP:pantetheine-4'-phosphate adenylyltransferase (EC 2.7.7.3), encoded by TPESAMD_0283.
- H2O + 3'-dephospho-CoA(2-) <=> 2 H(+) + AMP + D-pantetheine 4'-phosphate in the intracellular. Dephospho-CoA nucleotidohydrolase (EC 3.6.1.9), encoded by TPESAMD_0283.
- H(+) + D-pantetheine 4'-phosphate + ADP <=> pantetheine + ATP in the intracellular. ATP:pantothenate 4'-phosphotransferase (EC 2.7.1.33, 2.7.1.34), encoded by TPESAMD_0431.
- CoA + apo-[acyl-carrier protein] <=> adenosine 3',5'-bisphosphate + holo-[acyl-carrier protein] in the intracellular. CoA:apo-[acyl-carrier-protein] pantetheinephosphotransferase (EC 2.7.8.-, 2.7.8.7), encoded by TPESAMD_0828.
- H(+) + N-[(R)-4-phosphonatopantothenoyl]-L-cysteinate + ADP <=> ATP + N-[(R)-pantothenoyl]-L-cysteinate in the intracellular. ATP:pantothenate 4'-phosphotransferase (EC 2.7.1.33), encoded by TPESAMD_0431.
- H(+) + (R)-4'-phosphopantothenate + ADP <=> ATP + (R)-pantothenate in the intracellular. ATP:pantothenate 4'-phosphotransferase (EC 2.7.1.33), encoded by TPESAMD_0431.

Genes: TPESAMD_0296, TPESAMD_0828, TPESAMD_0431, TPESAMD_0283